Biosynthesis of secondary metabolites in Yarrowia lipolytica (part 1 of 5)
Subsystem of v4.1.2 (JBiaggi/GECKO), a genome-scale metabolic model of Yarrowia lipolytica. It holds 697 reactions and 246 genes.

reaction | equation | compartment | EC | gene rule | PMID
y000019: 2-dehydropantoate 2-reductase | 0.440622 prot_Q6C0X8 + 2-dehydropantoate + H+ + NADPH → (R)-pantoate + NADP(+) | cytoplasm | 1.1.1.169 | YALI0F20900g | -
y000843: pantothenate synthase | 3.08897 prot_Q6CFK9 + (R)-pantoate + ATP + beta-alanine → (R)-pantothenate + AMP + diphosphate + H+ | cytoplasm | 6.3.2.1 | YALI0B06006g | -
y000173_EXP_1: aldehyde dehydrogenase (acetaldehyde, NADP) | 0.0616875 prot_Q6CD79 + acetaldehyde + H2O + NADP(+) → acetate + 2 H+ + NADPH | cytoplasm | 1.2.1.4 | YALI0C03025g | 15256563
y000112: acetyl-CoA synthetase | 0.00213856 prot_Q6C2Q5 + acetate + ATP + CoA → acetyl-CoA + AMP + diphosphate | cytoplasm | 6.2.1.1 | YALI0F05962g | 8910545
y000024: 2-isopropylmalate synthase | 1.28896 prot_Q6CFF6 + 3-methyl-2-oxobutanoate + acetyl-CoA + H2O → 2-isopropylmalate + CoA + H+ | cytoplasm | 2.3.3.13 | YALI0B07447g | 6090272
y000023_REV: 2-isopropylmalate hydratase (reversible) | 1.35502 prot_Q6CG29 + 2-isopropylmalate → 2-isopropylmaleic acid + H2O | cytoplasm | 4.2.1.33 | YALI0B01364g | 3071717
y000023: 2-isopropylmalate hydratase | 2.49509 prot_Q6CG29 + 2-isopropylmaleic acid + H2O → 2-isopropylmalate | cytoplasm | 4.2.1.33 | YALI0B01364g | 3071717
y000060_REV: 3-isopropylmalate dehydratase (reversible) | 2.49509 prot_Q6CG29 + 2-isopropylmaleic acid + H2O → (2R,3S)-3-isopropylmalate | cytoplasm | 4.2.1.33 | YALI0B01364g | 3071717
y000060: 3-isopropylmalate dehydratase | 2.49509 prot_Q6CG29 + (2R,3S)-3-isopropylmalate → 2-isopropylmaleic acid + H2O | cytoplasm | 4.2.1.33 | YALI0B01364g | 3071717
y000061: 3-isopropylmalate dehydrogenase | 0.301104 prot_P18120 + (2R,3S)-3-isopropylmalate + NAD → (2S)-2-isopropyl-3-oxosuccinate + H+ + NADH | cytoplasm | 1.1.1.85 | YALI0C00407g | 6297759
y000029: 2-oxo-4-methyl-3-carboxypentanoate decarboxylation | 0.00919498 prot_Q6C120 + (2S)-2-isopropyl-3-oxosuccinate + H+ → 4-methyl-2-oxopentanoate + CO2 | cytoplasm | 2.6.1.42 | YALI0F19910g | -
y000072: 4-methyl-2-oxopentanoate decarboxylase | 0.0841787 prot_Q6C9L5 + 4-methyl-2-oxopentanoate + H+ → 3-methylbutanal + CO2 | cytoplasm | 4.1.1.- | YALI0D10131g | 12902239
y000179_EXP_1: aldehyde dehydrogenase (isoamyl alcohol, NAD) | 0.00624241 prot_Q6CGX5 + 3-methylbutanal + H+ + NADH → isoamylol + NAD | cytoplasm | 1.1.1.-, 1.1.1.1, 1.1.1.284 | YALI0A15147g | 12702265
y000179_EXP_2: aldehyde dehydrogenase (isoamyl alcohol, NAD) | 0.00625338 prot_Q6CGT5 + 3-methylbutanal + H+ + NADH → isoamylol + NAD | cytoplasm | 1.1.1.-, 1.1.1.1, 1.1.1.284 | YALI0A16379g | 12702265
y000179_EXP_3: aldehyde dehydrogenase (isoamyl alcohol, NAD) | 0.00626569 prot_Q6C7T0 + 3-methylbutanal + H+ + NADH → isoamylol + NAD | cytoplasm | 1.1.1.-, 1.1.1.1, 1.1.1.284 | YALI0D25630g | 12702265
y000179_EXP_4: aldehyde dehydrogenase (isoamyl alcohol, NAD) | 0.00633759 prot_Q6C6P0 + 3-methylbutanal + H+ + NADH → isoamylol + NAD | cytoplasm | 1.1.1.-, 1.1.1.1, 1.1.1.284 | YALI0E07766g | 12702265
y000179_EXP_5: aldehyde dehydrogenase (isoamyl alcohol, NAD) | 0.00629725 prot_F2Z678 + 3-methylbutanal + H+ + NADH → isoamylol + NAD | cytoplasm | 1.1.1.-, 1.1.1.1, 1.1.1.284 | YALI0E17787g | 12702265
y000179_EXP_6: aldehyde dehydrogenase (isoamyl alcohol, NAD) | 0.32533 prot_Q6C297 + 3-methylbutanal + H+ + NADH → isoamylol + NAD | cytoplasm | 1.1.1.-, 1.1.1.1, 1.1.1.284 | YALI0F09603g | 12702265
y000699_REV: leucine transaminase (reversible) | 0.0105721 prot_Q6C120 + 4-methyl-2-oxopentanoate + L-glutamate → 2-oxoglutarate + L-leucine | cytoplasm | 2.6.1.42 | YALI0F19910g | 9748245
y000018_REV_EXP_1: 2-aminoadipate transaminase (reversible) | 1.73809 prot_Q6C6L9 + 2-oxoglutarate + L-2-aminoadipate → 2-oxoadipic acid + L-glutamate | cytoplasm | 2.6.1.39, 2.6.1.57, 2.6.1.7 | YALI0E08360g | 10714900, 19342587
y000018_EXP_1: 2-aminoadipate transaminase | 1.52036 prot_Q6C6L9 + 2-oxoadipic acid + L-glutamate → 2-oxoglutarate + L-2-aminoadipate | cytoplasm | 2.6.1.39, 2.6.1.57, 2.6.1.7 | YALI0E08360g | 10714900, 19342587
y000018_REV_EXP_2: 2-aminoadipate transaminase (reversible) | 0.027448 prot_Q6C551 + 2-oxoglutarate + L-2-aminoadipate → 2-oxoadipic acid + L-glutamate | cytoplasm | 2.6.1.39, 2.6.1.57, 2.6.1.7 | YALI0E20977g | 10714900, 19342587
y000018_EXP_2: 2-aminoadipate transaminase | 0.0739788 prot_Q6C551 + 2-oxoadipic acid + L-glutamate → 2-oxoglutarate + L-2-aminoadipate | cytoplasm | 2.6.1.39, 2.6.1.57, 2.6.1.7 | YALI0E20977g | 10714900, 19342587
y000018_REV_EXP_3: 2-aminoadipate transaminase (reversible) | 1.77434 prot_Q6C490 + 2-oxoglutarate + L-2-aminoadipate → 2-oxoadipic acid + L-glutamate | cytoplasm | 2.6.1.39, 2.6.1.57, 2.6.1.7 | YALI0E28787g | 10714900, 19342587
y000018_EXP_3: 2-aminoadipate transaminase | 0.00883712 prot_Q6C490 + 2-oxoadipic acid + L-glutamate → 2-oxoglutarate + L-2-aminoadipate | cytoplasm | 2.6.1.39, 2.6.1.57, 2.6.1.7 | YALI0E28787g | 10714900, 19342587
y000216_EXP_1: aspartate transaminase | 0.0249413 prot_Q6CFZ7 + 2-oxoglutarate + L-aspartate → L-glutamate + oxaloacetate | cytoplasm | 2.6.1.1 | YALI0B02178g | 1859361
y000216_REV_EXP_1: aspartate transaminase (reversible) | 0.0197297 prot_Q6CFZ7 + L-glutamate + oxaloacetate → 2-oxoglutarate + L-aspartate | cytoplasm | 2.6.1.1 | YALI0B02178g | 1859361
y000216_EXP_2: aspartate transaminase | 0.0247474 prot_Q6BZZ9 + 2-oxoglutarate + L-aspartate → L-glutamate + oxaloacetate | cytoplasm | 2.6.1.1 | YALI0F29337g | 1859361
y000216_REV_EXP_2: aspartate transaminase (reversible) | 0.0195763 prot_Q6BZZ9 + L-glutamate + oxaloacetate → 2-oxoglutarate + L-aspartate | cytoplasm | 2.6.1.1 | YALI0F29337g | 1859361
y000472: glutamate synthase (NADH2) | 0.929873 prot_Q6CDZ4 + 2-oxoglutarate + H+ + L-glutamine + NADH → 2 L-glutamate + NAD | cytoplasm | 1.4.1.14 | YALI0B19998g | 9657994
y000469: glutamate decarboxylase | 0.286032 prot_Q6C2F2 + H+ + L-glutamate → CO2 + gamma-aminobutyrate | cytoplasm | 4.1.1.15 | YALI0F08415g | 11031268
y000479: glutamyl-tRNA synthetase | 10.0145 prot_Q6C4A4 + ATP + L-glutamate + tRNA(Glu) → AMP + diphosphate + Glu-tRNA(Glu) | cytoplasm | 6.1.1.17 | YALI0E28468g | -
y000538: histidinol-phosphate transaminase | 0.00380349 prot_Q6C7F4 + 3-(imidazol-4-yl)-2-oxopropyl dihydrogen phosphate + L-glutamate → 2-oxoglutarate + L-histidinol phosphate | cytoplasm | 2.6.1.9 | YALI0E01254g | -
y000663: isoleucine transaminase | 0.0105721 prot_Q6C120 + 2-oxoglutarate + L-isoleucine → (S)-3-methyl-2-oxopentanoate + L-glutamate | cytoplasm | 2.6.1.42 | YALI0F19910g | 8798704
y000064_EXP_1: 3-methyl-2-oxopentanoate decarboxylase | 0.088858 prot_Q6CA04 + (S)-3-methyl-2-oxopentanoate + H+ → 2-methylbutanal + CO2 | cytoplasm | 4.1.1.-, 4.1.1.1, 4.1.1.43, 4.1.1.74 | YALI0D06930g | 12902239
y000166_EXP_1: aldehyde dehydrogenase (2-methylbutanol, NAD) | 0.00624241 prot_Q6CGX5 + 2-methylbutanal + H+ + NADH → 2-methylbutanol + NAD | cytoplasm | 1.1.1.-, 1.1.1.1, 1.1.1.284 | YALI0A15147g | 12702265
y000166_EXP_2: aldehyde dehydrogenase (2-methylbutanol, NAD) | 0.00625338 prot_Q6CGT5 + 2-methylbutanal + H+ + NADH → 2-methylbutanol + NAD | cytoplasm | 1.1.1.-, 1.1.1.1, 1.1.1.284 | YALI0A16379g | 12702265
y000166_EXP_3: aldehyde dehydrogenase (2-methylbutanol, NAD) | 0.00626569 prot_Q6C7T0 + 2-methylbutanal + H+ + NADH → 2-methylbutanol + NAD | cytoplasm | 1.1.1.-, 1.1.1.1, 1.1.1.284 | YALI0D25630g | 12702265
y000166_EXP_4: aldehyde dehydrogenase (2-methylbutanol, NAD) | 0.00633759 prot_Q6C6P0 + 2-methylbutanal + H+ + NADH → 2-methylbutanol + NAD | cytoplasm | 1.1.1.-, 1.1.1.1, 1.1.1.284 | YALI0E07766g | 12702265
y000166_EXP_5: aldehyde dehydrogenase (2-methylbutanol, NAD) | 0.00629725 prot_F2Z678 + 2-methylbutanal + H+ + NADH → 2-methylbutanol + NAD | cytoplasm | 1.1.1.-, 1.1.1.1, 1.1.1.284 | YALI0E17787g | 12702265
y000166_EXP_6: aldehyde dehydrogenase (2-methylbutanol, NAD) | 0.32533 prot_Q6C297 + 2-methylbutanal + H+ + NADH → 2-methylbutanol + NAD | cytoplasm | 1.1.1.-, 1.1.1.1, 1.1.1.284 | YALI0F09603g | 12702265
y000168_EXP_1: aldehyde dehydrogenase (2-methylbutanol, NADP) | 0.637781 prot_Q6CGV3 + 2-methylbutanal + H+ + NADPH → 2-methylbutanol + NADP(+) | cytoplasm | 1.1.1.-, 1.1.1.2 | YALI0A15906g | 12210903, 12423374
y000173_EXP_2: aldehyde dehydrogenase (acetaldehyde, NADP) | 0.0615799 prot_Q6C9V7 + acetaldehyde + H2O + NADP(+) → acetate + 2 H+ + NADPH | cytoplasm | 1.2.1.4 | YALI0D07942g | 15256563
y000173_EXP_3: aldehyde dehydrogenase (acetaldehyde, NADP) | 0.0654201 prot_Q6C7J6 + acetaldehyde + H2O + NADP(+) → acetate + 2 H+ + NADPH | cytoplasm | 1.2.1.4 | YALI0E00264g | 15256563
y000173_EXP_4: aldehyde dehydrogenase (acetaldehyde, NADP) | 0.0649028 prot_Q6C2W9 + acetaldehyde + H2O + NADP(+) → acetate + 2 H+ + NADPH | cytoplasm | 1.2.1.4 | YALI0F04444g | 15256563
y000177_EXP_1: aldehyde dehydrogenase (indole-3-acetaldehyde, NADP) | 0.0616875 prot_Q6CD79 + H2O + indol-3-ylacetaldehyde + NADP(+) → 2 H+ + indole-3-acetate + NADPH | cytoplasm | 1.2.1.4 | YALI0C03025g | -
y000177_EXP_2: aldehyde dehydrogenase (indole-3-acetaldehyde, NADP) | 0.0615799 prot_Q6C9V7 + H2O + indol-3-ylacetaldehyde + NADP(+) → 2 H+ + indole-3-acetate + NADPH | cytoplasm | 1.2.1.4 | YALI0D07942g | -
y000177_EXP_3: aldehyde dehydrogenase (indole-3-acetaldehyde, NADP) | 0.0654201 prot_Q6C7J6 + H2O + indol-3-ylacetaldehyde + NADP(+) → 2 H+ + indole-3-acetate + NADPH | cytoplasm | 1.2.1.4 | YALI0E00264g | -
y000177_EXP_4: aldehyde dehydrogenase (indole-3-acetaldehyde, NADP) | 0.0649028 prot_Q6C2W9 + H2O + indol-3-ylacetaldehyde + NADP(+) → 2 H+ + indole-3-acetate + NADPH | cytoplasm | 1.2.1.4 | YALI0F04444g | -
y000466: glucose 6-phosphate dehydrogenase | 0.190435 prot_Q6C4Y7 + D-glucose 6-phosphate + NADP(+) → 6-O-phosphono-D-glucono-1,5-lactone + H+ + NADPH | cytoplasm | 1.1.1.49 | YALI0E22649g | 2269430
y000091_EXP_1: 6-phosphogluconolactonase | 0.00282047 prot_Q6CBG4 + 6-O-phosphono-D-glucono-1,5-lactone + H2O → 6-phospho-D-gluconate + H+ | cytoplasm | 3.1.1.31 | YALI0C19085g | 14454532
y000889: phosphogluconate dehydrogenase | 0.203908 prot_Q6CEH4 + 6-phospho-D-gluconate + NADP(+) → CO2 + D-ribulose 5-phosphate + NADPH | cytoplasm | 1.1.1.44 | YALI0B15598g | 24626
y000038: 3,4-dihydroxy-2-butanone-4-phosphate synthase | 0.878333 prot_Q6CF99 + D-ribulose 5-phosphate → 2-hydroxy-3-oxobutyl phosphate + formate + H+ | cytoplasm | 4.1.99.12 | YALI0B08965g | 12595523
y000967: riboflavin synthase | 65.7346 prot_Q6CH62 + 2-hydroxy-3-oxobutyl phosphate + 5-amino-6-(D-ribitylamino)uracil → 6,7-dimethyl-8-(1-D-ribityl)lumazine + 2 H2O + phosphate | cytoplasm | 2.5.1.78 | YALI0A12045g | -
y000968: riboflavin synthase | 51.1985 prot_Q6CDE7 + 2 6,7-dimethyl-8-(1-D-ribityl)lumazine → 5-amino-6-(D-ribitylamino)uracil + riboflavin | cytoplasm | 2.5.1.9 | YALI0C01111g | -
y000965: riboflavin kinase | 60.6111 prot_Q6CG11 + ATP + riboflavin → ADP + FMN + H+ | cytoplasm | 2.7.1.26 | YALI0B01826g | -
y000440: FMN adenylyltransferase | 9305.56 prot_Q6C7T3 + ATP + FMN + H+ → diphosphate + FAD | cytoplasm | 2.7.7.2 | YALI0D25564g | -
y000982: ribose-5-phosphate isomerase | 0.000182379 prot_Q6CFH4 + D-ribulose 5-phosphate → ribose-5-phosphate | cytoplasm | 5.3.1.6 | YALI0B06941g | 9763699
y000907_REV_EXP_1: phosphopentomutase (reversible) | 22.2035 prot_Q6C7B8 + ribose-5-phosphate → alpha-D-ribose 1-phosphate | cytoplasm | 5.4.2.2, 5.4.2.7 | YALI0E02090g | -
y000907_EXP_1: phosphopentomutase | 22.2035 prot_Q6C7B8 + alpha-D-ribose 1-phosphate → ribose-5-phosphate | cytoplasm | 5.4.2.2, 5.4.2.7 | YALI0E02090g | -
y000907_REV_EXP_2: phosphopentomutase (reversible) | 24.8315 prot_Q6C7B1 + ribose-5-phosphate → alpha-D-ribose 1-phosphate | cytoplasm | 5.4.2.2, 5.4.2.7 | YALI0E02244g | -
y000907_EXP_2: phosphopentomutase | 24.8315 prot_Q6C7B1 + alpha-D-ribose 1-phosphate → ribose-5-phosphate | cytoplasm | 5.4.2.2, 5.4.2.7 | YALI0E02244g | -
y000916_EXP_1: phosphoribosylpyrophosphate synthetase | 0.931559 prot_Q6C3T1 + 1.07584 prot_Q6CG51 + ATP + ribose-5-phosphate → AMP + H+ + PRPP | cytoplasm | 2.7.6.1 | YALI0E32351g and YALI0B00836g | 10212224
y000202: anthranilate phosphoribosyltransferase | 3.6454 prot_Q6C7L2 + anthranilate + PRPP → diphosphate + N-(5-phospho-beta-D-ribosyl)anthranilate | cytoplasm | 2.4.2.18 | YALI0D27170g | -
y000913: phosphoribosylanthranilate isomerase | 0.17601 prot_F2Z5Z5 + N-(5-phospho-beta-D-ribosyl)anthranilate → 1-(2-carboxyphenylamino)-1-deoxy-D-ribulose 5-phosphate | cytoplasm | 5.3.1.24 | YALI0B07667g | 348687
y000566: indole-3-glycerol-phosphate synthase | 1.31171 prot_Q6C9H7 + 1-(2-carboxyphenylamino)-1-deoxy-D-ribulose 5-phosphate + H+ → 1-C-(indol-3-yl)glycerol 3-phosphate + CO2 + H2O | cytoplasm | 4.1.1.48, 4.1.3.27 | YALI0D11110g | 6323449
y001055: tryptophan synthase (indoleglycerol phosphate) | 0.426928 prot_Q6C0G7 + 1-C-(indol-3-yl)glycerol 3-phosphate + L-serine → glyceraldehyde 3-phosphate + H2O + L-tryptophan | cytoplasm | 4.2.1.20 | YALI0F24893g | 6342605
y000450_REV: fructose-bisphosphate aldolase (reversible) | 0.77654 prot_Q6C4K5 + dihydroxyacetone phosphate + glyceraldehyde 3-phosphate → D-fructose 1,6-bisphosphate | cytoplasm | 4.1.2.13 | YALI0E26004g | 8435847
y000449: fructose-bisphosphatase | 0.0480844 prot_Q6CGV1 + D-fructose 1,6-bisphosphate + H2O → D-fructose 6-phosphate + phosphate | cytoplasm | 3.1.3.11 | YALI0A15972g | -
y000467_REV: glucose-6-phosphate isomerase (reversible) | 0.0264714 prot_Q6C2I1 + D-fructose 6-phosphate → D-glucose 6-phosphate | cytoplasm | 5.3.1.9 | YALI0F07711g | 8435847
y000467: glucose-6-phosphate isomerase | 0.00622293 prot_Q6C2I1 + D-glucose 6-phosphate → D-fructose 6-phosphate | cytoplasm | 5.3.1.9 | YALI0F07711g | 8435847
y000723_REV: mannose-6-phosphate isomerase (reversible) | 0.0898306 prot_Q6CE59 + D-fructose 6-phosphate → D-mannose 6-phosphate | cytoplasm | 5.3.1.8 | YALI0B18348g | -
y000723: mannose-6-phosphate isomerase | 0.633306 prot_Q6CE59 + D-mannose 6-phosphate → D-fructose 6-phosphate | cytoplasm | 5.3.1.8 | YALI0B18348g | -
y000886: phosphofructokinase | 0.0807291 prot_P59680 + ATP + D-fructose 6-phosphate → ADP + D-fructose 1,6-bisphosphate + H+ | cytoplasm | 2.7.1.11 | YALI0D16357g and YALI0D16357g | 3007939
y000450: fructose-bisphosphate aldolase | 0.172102 prot_Q6C4K5 + D-fructose 1,6-bisphosphate → dihydroxyacetone phosphate + glyceraldehyde 3-phosphate | cytoplasm | 4.1.2.13 | YALI0E26004g | 8435847
y000322_REV: D-fructose 1-phosphate D-glyceraldehyde-3-phosphate-lyase (reversible) | 5550.28 prot_Q6C4K5 + D-glyceraldehyde + dihydroxyacetone phosphate → D-fructose 1-phosphate | cytoplasm | 4.1.2.13 | YALI0E26004g | -
y000322: D-fructose 1-phosphate D-glyceraldehyde-3-phosphate-lyase | 1.82575 prot_Q6C4K5 + D-fructose 1-phosphate → D-glyceraldehyde + dihydroxyacetone phosphate | cytoplasm | 4.1.2.13 | YALI0E26004g | -
y000491: glycerol-3-phosphate dehydrogenase (NAD) | 0.0309537 prot_Q9UVF4 + dihydroxyacetone phosphate + H+ + NADH → glycerol 3-phosphate + NAD | cytoplasm | 1.1.1.8 | YALI0B02948g | 8196651
y000990_REV: sedoheptulose 1,7-bisphosphate D-glyceraldehyde-3-phosphate-lyase (reversible) | 5550.28 prot_Q6C4K5 + D-erythrose 4-phosphate + dihydroxyacetone phosphate → sedoheptulose 1,7-bisphosphate | cytoplasm | 4.1.2.13 | YALI0E26004g | -
y000990: sedoheptulose 1,7-bisphosphate D-glyceraldehyde-3-phosphate-lyase | 3700.19 prot_Q6C4K5 + sedoheptulose 1,7-bisphosphate → D-erythrose 4-phosphate + dihydroxyacetone phosphate | cytoplasm | 4.1.2.13 | YALI0E26004g | -
y000042_EXP_1: 3-deoxy-D-arabino-heptulosonate 7-phosphate synthetase | 0.0898566 prot_Q6CDZ3 + D-erythrose 4-phosphate + H2O + phosphoenolpyruvate → 7-phospho-2-dehydro-3-deoxy-D-arabino-heptonic acid + phosphate | cytoplasm | 2.5.1.54 | YALI0B20020g | 2880280
y000040: 3-dehydroquinate synthase | 0.150058 prot_Q6C1X5 + 7-phospho-2-dehydro-3-deoxy-D-arabino-heptonic acid → 3-dehydroquinate + phosphate | cytoplasm | 1.1.1.25, 2.5.1.19, 2.7.1.71, 4.2.1.10, 4.2.3.4 | YALI0F12639g | 6355828
y000039: 3-dehydroquinate dehydratase | 0.150058 prot_Q6C1X5 + 3-dehydroquinate → 3-dehydroshikimate + H2O | cytoplasm | 1.1.1.25, 2.5.1.19, 2.7.1.71, 4.2.1.10, 4.2.3.4 | YALI0F12639g | -
y000996: shikimate dehydrogenase | 0.141392 prot_Q6C1X5 + 3-dehydroshikimate + H+ + NADPH → NADP(+) + shikimate | cytoplasm | 1.1.1.25, 2.5.1.19, 2.7.1.71, 4.2.1.10, 4.2.3.4 | YALI0F12639g | 6355828
y000659: isocitrate dehydrogenase (NADP) | 0.0505065 prot_Q6C2Y4 + isocitrate + NADP(+) → 2-oxoglutarate + CO2 + NADPH | cytoplasm | 1.1.1.42 | YALI0F04095g | 9175438
y000681_EXP_1: L-erythro-4-hydroxyglutamate:2-oxoglutarate aminotransferase | 0.0410524 prot_Q6CFZ7 + 2-oxoglutarate + erythro-4-hydroxy-L-glutamic acid → 4-hydroxy-2-oxoglutarate + L-glutamate | cytoplasm | 2.6.1.1 | YALI0B02178g | -
y000663_REV: isoleucine transaminase (reversible) | 0.0105721 prot_Q6C120 + (S)-3-methyl-2-oxopentanoate + L-glutamate → 2-oxoglutarate + L-isoleucine | cytoplasm | 2.6.1.42 | YALI0F19910g | 8798704
y000681_EXP_2: L-erythro-4-hydroxyglutamate:2-oxoglutarate aminotransferase | 0.0407333 prot_Q6BZZ9 + 2-oxoglutarate + erythro-4-hydroxy-L-glutamic acid → 4-hydroxy-2-oxoglutarate + L-glutamate | cytoplasm | 2.6.1.1 | YALI0F29337g | -
y000851_REV: phenylalanine transaminase (reversible) | 0.0739788 prot_Q6C551 + keto-phenylpyruvate + L-glutamate → 2-oxoglutarate + L-phenylalanine | cytoplasm | 2.6.1.39, 2.6.1.57 | YALI0E20977g | 9491082, 9491083
y000699: leucine transaminase | 0.0126559 prot_Q6C120 + 2-oxoglutarate + L-leucine → 4-methyl-2-oxopentanoate + L-glutamate | cytoplasm | 2.6.1.42 | YALI0F19910g | 9748245
y000989: saccharopine dehydrogenase (NADP, L-glutamate forming) | 0.041173 prot_Q6C844 + H+ + L-allysine + L-glutamate + NADPH → H2O + L-saccharopine + NADP(+) | cytoplasm | 1.5.1.10 | YALI0D22891g | 3123231
y000988: saccharopine dehydrogenase (NAD, L-lysine forming) | 0.600059 prot_P38997 + H2O + L-saccharopine + NAD → 2-oxoglutarate + H+ + L-lysine + NADH | cytoplasm | 1.5.1.7 | YALI0B15444g | 3928261
y000819: ornithine transaminase | 389.54 prot_Q6CD21 + 2-oxoglutarate + ornithine → L-glutamate + L-glutamic 5-semialdehyde | cytoplasm | 2.6.1.13 | YALI0C04433g | -
y001063: tyrosine transaminase | 0.0739788 prot_Q6C551 + 3-(4-hydroxyphenyl)pyruvate + L-glutamate → 2-oxoglutarate + L-tyrosine | cytoplasm | 2.6.1.39, 2.6.1.57 | YALI0E20977g | 9491082, 9491083
y000851: phenylalanine transaminase | 0.0129463 prot_Q6C551 + 2-oxoglutarate + L-phenylalanine → keto-phenylpyruvate + L-glutamate | cytoplasm | 2.6.1.39, 2.6.1.57 | YALI0E20977g | 9491082, 9491083
y002117_REV: phenylalanine transaminase (reversible) | 0.028559 prot_Q6CCZ6 + keto-phenylpyruvate + L-alanine → L-phenylalanine + pyruvate | cytoplasm | 2.6.1.57, 2.6.1.7 | YALI0C05258g | 9491082, 9491083
y002117: phenylalanine transaminase | 0.028559 prot_Q6CCZ6 + L-phenylalanine + pyruvate → keto-phenylpyruvate + L-alanine | cytoplasm | 2.6.1.57, 2.6.1.7 | YALI0C05258g | 9491082, 9491083
y002118: tryptophan transaminase | 0.028559 prot_Q6CCZ6 + keto-phenylpyruvate + L-tryptophan → indole-3-pyruvate + L-phenylalanine | cytoplasm | 2.6.1.57, 2.6.1.7 | YALI0C05258g | 9491082, 9491083
y000567_EXP_1: indole-3-pyruvate decarboxylase | 0.088858 prot_Q6CA04 + H+ + indole-3-pyruvate → CO2 + indol-3-ylacetaldehyde | cytoplasm | 4.1.1.-, 4.1.1.1, 4.1.1.43, 4.1.1.74 | YALI0D06930g | 12902239
y000186_EXP_1: aldehyde dehydrogenase (tryptophol, NAD) | 0.00624241 prot_Q6CGX5 + H+ + indol-3-ylacetaldehyde + NADH → NAD + tryptophol | cytoplasm | 1.1.1.-, 1.1.1.1, 1.1.1.284 | YALI0A15147g | 12702265
y000186_EXP_2: aldehyde dehydrogenase (tryptophol, NAD) | 0.00625338 prot_Q6CGT5 + H+ + indol-3-ylacetaldehyde + NADH → NAD + tryptophol | cytoplasm | 1.1.1.-, 1.1.1.1, 1.1.1.284 | YALI0A16379g | 12702265
y000186_EXP_3: aldehyde dehydrogenase (tryptophol, NAD) | 0.00626569 prot_Q6C7T0 + H+ + indol-3-ylacetaldehyde + NADH → NAD + tryptophol | cytoplasm | 1.1.1.-, 1.1.1.1, 1.1.1.284 | YALI0D25630g | 12702265
y000186_EXP_4: aldehyde dehydrogenase (tryptophol, NAD) | 0.00633759 prot_Q6C6P0 + H+ + indol-3-ylacetaldehyde + NADH → NAD + tryptophol | cytoplasm | 1.1.1.-, 1.1.1.1, 1.1.1.284 | YALI0E07766g | 12702265
y000186_EXP_5: aldehyde dehydrogenase (tryptophol, NAD) | 0.00629725 prot_F2Z678 + H+ + indol-3-ylacetaldehyde + NADH → NAD + tryptophol | cytoplasm | 1.1.1.-, 1.1.1.1, 1.1.1.284 | YALI0E17787g | 12702265
y000186_EXP_6: aldehyde dehydrogenase (tryptophol, NAD) | 0.32533 prot_Q6C297 + H+ + indol-3-ylacetaldehyde + NADH → NAD + tryptophol | cytoplasm | 1.1.1.-, 1.1.1.1, 1.1.1.284 | YALI0F09603g | 12702265
y000567_EXP_2: indole-3-pyruvate decarboxylase | 0.0841787 prot_Q6C9L5 + H+ + indole-3-pyruvate → CO2 + indol-3-ylacetaldehyde | cytoplasm | 4.1.1.-, 4.1.1.1, 4.1.1.43, 4.1.1.74 | YALI0D10131g | 12902239
y000156: alanine glyoxylate aminotransferase | 0.0866942 prot_Q6C5N1 + glyoxylate + L-alanine → L-glycine + pyruvate | cytoplasm | 2.6.1.44 | YALI0E16643g | -
y000502_REV_EXP_1: glycine hydroxymethyltransferase (reversible) | 0.0230039 prot_Q6C859 + 5,10-methylenetetrahydrofolate + H2O + L-glycine → L-serine + THF | cytoplasm | 2.1.2.1 | YALI0D22484g | 8852837
y000502_EXP_1: glycine hydroxymethyltransferase | 0.0230039 prot_Q6C859 + L-serine + THF → 5,10-methylenetetrahydrofolate + H2O + L-glycine | cytoplasm | 2.1.2.1 | YALI0D22484g | 8852837
y000502_REV_EXP_2: glycine hydroxymethyltransferase (reversible) | 0.0224379 prot_Q6C5P5 + 5,10-methylenetetrahydrofolate + H2O + L-glycine → L-serine + THF | cytoplasm | 2.1.2.1 | YALI0E16346g | 8852837
y000502_EXP_2: glycine hydroxymethyltransferase | 0.0224379 prot_Q6C5P5 + L-serine + THF → 5,10-methylenetetrahydrofolate + H2O + L-glycine | cytoplasm | 2.1.2.1 | YALI0E16346g | 8852837
y000914: phosphoribosylglycinamidine synthetase | 3.32377 prot_Q99148 + 5-phosphoribosylamine + ATP + L-glycine → 5-phospho-ribosyl-glycineamide + ADP + H+ + phosphate | cytoplasm | 6.3.3.1, 6.3.4.13 | YALI0F21010g | -
y000499: glycinamide ribotide transformylase | 0.157847 prot_Q6CAG1 + 10-formyl-THF + 5-phospho-ribosyl-glycineamide → 5'-phosphoribosyl-N-formylglycineamide + H+ + THF | cytoplasm | 2.1.2.2 | YALI0D03069g | -
y000079: 5'-phosphoribosylformyl glycinamidine synthetase | 3.14399 prot_Q6BZY1 + 5'-phosphoribosyl-N-formylglycineamide + ATP + H2O + L-glutamine → 5'-phosphoribosyl-N-formylglycineamidine + ADP + H+ + L-glutamate + phosphate | cytoplasm | 6.3.5.3 | YALI0F30019g | -
y000855: phopshoribosylaminoimidazole synthetase | 3.32377 prot_Q99148 + 5'-phosphoribosyl-N-formylglycineamidine + ATP → 5'-phosphoribosyl-5-aminoimidazole + ADP + 2 H+ + phosphate | cytoplasm | 6.3.3.1, 6.3.4.13 | YALI0F21010g | -
y000911: phosphoribosylaminoimidazole-carboxylase | 0.2196 prot_Q6CDK7 + 5'-phosphoribosyl-5-aminoimidazole + ATP + CO2 + H2O → ADP + H+ + phosphate + phosphoribosyl-carboxy-aminoimidazole | cytoplasm | 4.1.1.21 | YALI0B23188g | -
y000908: phosphoribosyl amino imidazolesuccinocarbozamide synthetase | 0.124164 prot_Q6C3Q2 + ATP + L-aspartate + phosphoribosyl-carboxy-aminoimidazole → 5'-phosphoribosyl-4-(N-succinocarboxamide)-5-aminoimidazole + ADP + H+ + phosphate | cytoplasm | 6.3.2.6 | YALI0E33033g | -
y000151: adenylosuccinate lyase (AICAR) | 2.00978 prot_Q6CE97 + 5'-phosphoribosyl-4-(N-succinocarboxamide)-5-aminoimidazole → AICAR + fumarate | cytoplasm | 4.3.2.2 | YALI0B17402g | -
y000912: phosphoribosylaminoimidazolecarboxamide formyltransferase | 2.08773 prot_Q6C7Y2 + 10-formyl-THF + AICAR → phosphoribosyl-formamido-carboxamide + THF | cytoplasm | 2.1.2.3, 3.5.4.10 | YALI0D24409g | -
y000570: inosine monophosphate cyclohydrolase | 2.08773 prot_Q6C7Y2 + phosphoribosyl-formamido-carboxamide → H2O + IMP | cytoplasm | 2.1.2.3, 3.5.4.10 | YALI0D24409g | -
y000565: IMP dehydrogenase | 6.39216 prot_Q6C897 + H2O + IMP + NAD → H+ + NADH + xanthosine-5-phosphate | cytoplasm | 1.1.1.205 | YALI0D21530g | 11003640
y000570_REV: inosine monophosphate cyclohydrolase (reversible) | 2.08773 prot_Q6C7Y2 + H2O + IMP → phosphoribosyl-formamido-carboxamide | cytoplasm | 2.1.2.3, 3.5.4.10 | YALI0D24409g | -
y000912_REV: phosphoribosylaminoimidazolecarboxamide formyltransferase (reversible) | 2.08773 prot_Q6C7Y2 + phosphoribosyl-formamido-carboxamide + THF → 10-formyl-THF + AICAR | cytoplasm | 2.1.2.3, 3.5.4.10 | YALI0D24409g | -
y000152_REV: adenylosuccinate lyase (reversible) | 5.1977 prot_Q6CE97 + AMP + fumarate → adenylo-succinate | cytoplasm | 4.3.2.2 | YALI0B17402g | -
y000152: adenylosuccinate lyase | 2.00978 prot_Q6CE97 + adenylo-succinate → AMP + fumarate | cytoplasm | 4.3.2.2 | YALI0B17402g | -
y000207_REV: argininosuccinate lyase (reversible) | 0.00493496 prot_Q6C7P9 + fumarate + L-arginine → (N(omega)-L-arginino)succinic acid | cytoplasm | 4.3.2.1 | YALI0D26367g | -
y000207: argininosuccinate lyase | 0.00493496 prot_Q6C7P9 + (N(omega)-L-arginino)succinic acid → fumarate + L-arginine | cytoplasm | 4.3.2.1 | YALI0D26367g | -
y000452: fumarase, cytoplasmic | 0.0127838 prot_Q6CCT2 + fumarate + H2O → (S)-malate | cytoplasm | 4.2.1.2 | YALI0C06776g | 11585823, 20231875
y000452_REV: fumarase, cytoplasmic (reversible) | 0.0319595 prot_Q6CCT2 + (S)-malate → fumarate + H2O | cytoplasm | 4.2.1.2 | YALI0C06776g | 11585823, 20231875
y000714: malate dehydrogenase, cytoplasmic | 0.00843607 prot_Q6C5X9 + (S)-malate + NAD → H+ + NADH + oxaloacetate | cytoplasm | 1.1.1.37 | YALI0E14190g | 11914276
y000714_REV: malate dehydrogenase, cytoplasmic (reversible) | 7.91575e-05 prot_Q6C5X9 + H+ + NADH + oxaloacetate → (S)-malate + NAD | cytoplasm | 1.1.1.37 | YALI0E14190g | 11914276
y000884: phosphoenolpyruvate carboxykinase | 0.453501 prot_Q6CBN4 + ATP + oxaloacetate → ADP + CO2 + phosphoenolpyruvate | cytoplasm | 4.1.1.49 | YALI0C16995g | -
y000042_EXP_2: 3-deoxy-D-arabino-heptulosonate 7-phosphate synthetase | 0.0875159 prot_Q6CCS4 + D-erythrose 4-phosphate + H2O + phosphoenolpyruvate → 7-phospho-2-dehydro-3-deoxy-D-arabino-heptonic acid + phosphate | cytoplasm | 2.5.1.54 | YALI0C06952g | 2880280
y000065: 3-phosphoshikimate 1-carboxyvinyltransferase | 1.38447 prot_Q6C1X5 + 3-phosphoshikimic acid + phosphoenolpyruvate → 5-O-(1-carboxyvinyl)-3-phosphoshikimic acid + phosphate | cytoplasm | 1.1.1.25, 2.5.1.19, 2.7.1.71, 4.2.1.10, 4.2.3.4 | YALI0F12639g | 6355828
y000279: chorismate synthase | 0.955945 prot_Q6C8Q1 + 5-O-(1-carboxyvinyl)-3-phosphoshikimic acid → chorismate + phosphate | cytoplasm | 4.2.3.5 | YALI0D17930g | 8971708
y000203: anthranilate synthase | 0.0408551 prot_Q6C5V8 + 0.0380157 prot_Q6C9H7 + chorismate + L-glutamine → anthranilate + H+ + L-glutamate + pyruvate | cytoplasm | 4.1.3.27 | YALI0E14751g and YALI0D11110g | 8001582
y001087_REV: valine transaminase (reversible) | 0.0105721 prot_Q6C120 + 3-methyl-2-oxobutanoate + L-glutamate → 2-oxoglutarate + L-valine | cytoplasm | 2.6.1.42 | YALI0F19910g | 9748245
y001056: tryptophan transaminase | 0.027448 prot_Q6C551 + 2-oxoglutarate + L-tryptophan → indole-3-pyruvate + L-glutamate | cytoplasm | 2.6.1.39, 2.6.1.57 | YALI0E20977g | 9491082, 9491083
y001063_REV: tyrosine transaminase (reversible) | 0.0269715 prot_Q6C551 + 2-oxoglutarate + L-tyrosine → 3-(4-hydroxyphenyl)pyruvate + L-glutamate | cytoplasm | 2.6.1.39, 2.6.1.57 | YALI0E20977g | 9491082, 9491083
y002119: tyrosine transaminase | 0.028559 prot_Q6CCZ6 + 3-(4-hydroxyphenyl)pyruvate + L-alanine → L-tyrosine + pyruvate | cytoplasm | 2.6.1.57, 2.6.1.7 | YALI0C05258g | 9491082, 9491083
y002119_REV: tyrosine transaminase (reversible) | 0.028559 prot_Q6CCZ6 + L-tyrosine + pyruvate → 3-(4-hydroxyphenyl)pyruvate + L-alanine | cytoplasm | 2.6.1.57, 2.6.1.7 | YALI0C05258g | 9491082, 9491083
y000959_EXP_1: pyruvate decarboxylase | 0.088858 prot_Q6CA04 + H+ + pyruvate → acetaldehyde + CO2 | cytoplasm | 4.1.1.-, 4.1.1.1, 4.1.1.43, 4.1.1.74 | YALI0D06930g | -
y000095_EXP_1: acetaldehyde condensation | 0.088858 prot_Q6CA04 + 2 acetaldehyde → (R)-acetoin | cytoplasm | 4.1.1.-, 4.1.1.1, 4.1.1.43, 4.1.1.74 | YALI0D06930g | 12902239
y000095_EXP_2: acetaldehyde condensation | 0.0841787 prot_Q6C9L5 + 2 acetaldehyde → (R)-acetoin | cytoplasm | 4.1.1.-, 4.1.1.1, 4.1.1.43, 4.1.1.74 | YALI0D10131g | 12902239
y000960_EXP_1: pyruvate decarboxylase (acetoin-forming) | 0.088858 prot_Q6CA04 + acetaldehyde + H+ + pyruvate → (R)-acetoin + CO2 | cytoplasm | 4.1.1.-, 4.1.1.1, 4.1.1.43, 4.1.1.74 | YALI0D06930g | 12902239
y000960_EXP_2: pyruvate decarboxylase (acetoin-forming) | 0.0841787 prot_Q6C9L5 + acetaldehyde + H+ + pyruvate → (R)-acetoin + CO2 | cytoplasm | 4.1.1.-, 4.1.1.1, 4.1.1.43, 4.1.1.74 | YALI0D10131g | 12902239
y002115_EXP_1: alcohol dehydrogenase, (acetaldehyde to ethanol) | 0.00293571 prot_Q6CGX5 + acetaldehyde + H+ + NADH → ethanol + NAD | cytoplasm | 1.1.1.1 | YALI0A15147g | 12499363
y000163_EXP_1: alcohol dehydrogenase (ethanol to acetaldehyde) | 0.003425 prot_Q6CGX5 + ethanol + NAD → acetaldehyde + H+ + NADH | cytoplasm | 1.1.1.1 | YALI0A15147g | 12702265
y002115_EXP_2: alcohol dehydrogenase, (acetaldehyde to ethanol) | 0.00294087 prot_Q6CGT5 + acetaldehyde + H+ + NADH → ethanol + NAD | cytoplasm | 1.1.1.1 | YALI0A16379g | 12499363
y000163_EXP_2: alcohol dehydrogenase (ethanol to acetaldehyde) | 0.00343102 prot_Q6CGT5 + ethanol + NAD → acetaldehyde + H+ + NADH | cytoplasm | 1.1.1.1 | YALI0A16379g | 12702265
y002115_EXP_3: alcohol dehydrogenase, (acetaldehyde to ethanol) | 0.00294667 prot_Q6C7T0 + acetaldehyde + H+ + NADH → ethanol + NAD | cytoplasm | 1.1.1.1 | YALI0D25630g | 12499363
y000163_EXP_3: alcohol dehydrogenase (ethanol to acetaldehyde) | 0.00343778 prot_Q6C7T0 + ethanol + NAD → acetaldehyde + H+ + NADH | cytoplasm | 1.1.1.1 | YALI0D25630g | 12702265
y002115_EXP_4: alcohol dehydrogenase, (acetaldehyde to ethanol) | 0.00298048 prot_Q6C6P0 + acetaldehyde + H+ + NADH → ethanol + NAD | cytoplasm | 1.1.1.1 | YALI0E07766g | 12499363
y000163_EXP_4: alcohol dehydrogenase (ethanol to acetaldehyde) | 0.00347722 prot_Q6C6P0 + ethanol + NAD → acetaldehyde + H+ + NADH | cytoplasm | 1.1.1.1 | YALI0E07766g | 12702265
y002115_EXP_5: alcohol dehydrogenase, (acetaldehyde to ethanol) | 0.00296151 prot_F2Z678 + acetaldehyde + H+ + NADH → ethanol + NAD | cytoplasm | 1.1.1.1 | YALI0E17787g | 12499363
y000163_EXP_5: alcohol dehydrogenase (ethanol to acetaldehyde) | 0.00345509 prot_F2Z678 + ethanol + NAD → acetaldehyde + H+ + NADH | cytoplasm | 1.1.1.1 | YALI0E17787g | 12702265
y002116_EXP_1: acetaldehyde dehydrogenase | 0.0616875 prot_Q6CD79 + acetaldehyde + H2O + NAD → acetate + H+ + NADH | cytoplasm | 1.2.1.3 | YALI0C03025g | -
y002116_EXP_2: acetaldehyde dehydrogenase | 0.0615799 prot_Q6C9V7 + acetaldehyde + H2O + NAD → acetate + H+ + NADH | cytoplasm | 1.2.1.3 | YALI0D07942g | -
y002116_EXP_3: acetaldehyde dehydrogenase | 0.0654201 prot_Q6C7J6 + acetaldehyde + H2O + NAD → acetate + H+ + NADH | cytoplasm | 1.2.1.3 | YALI0E00264g | -
y002116_EXP_4: acetaldehyde dehydrogenase | 0.0649028 prot_Q6C2W9 + acetaldehyde + H2O + NAD → acetate + H+ + NADH | cytoplasm | 1.2.1.3 | YALI0F04444g | -
y000959_EXP_2: pyruvate decarboxylase | 0.0841787 prot_Q6C9L5 + H+ + pyruvate → acetaldehyde + CO2 | cytoplasm | 4.1.1.-, 4.1.1.1, 4.1.1.43, 4.1.1.74 | YALI0D10131g | -
y001087: valine transaminase | 0.00919498 prot_Q6C120 + 2-oxoglutarate + L-valine → 3-methyl-2-oxobutanoate + L-glutamate | cytoplasm | 2.6.1.42 | YALI0F19910g | 9748245
y000062_EXP_1: 3-methyl-2-oxobutanoate decarboxylase | 0.088858 prot_Q6CA04 + 3-methyl-2-oxobutanoate + H+ → CO2 + isobutyraldehyde | cytoplasm | 4.1.1.-, 4.1.1.1, 4.1.1.43, 4.1.1.74 | YALI0D06930g | 12902239
y000182_EXP_1: aldehyde dehydrogenase (isobutyl alcohol, NAD) | 0.00624241 prot_Q6CGX5 + H+ + isobutyraldehyde + NADH → isobutanol + NAD | cytoplasm | 1.1.1.-, 1.1.1.1, 1.1.1.284 | YALI0A15147g | 12702265
y000182_EXP_2: aldehyde dehydrogenase (isobutyl alcohol, NAD) | 0.00625338 prot_Q6CGT5 + H+ + isobutyraldehyde + NADH → isobutanol + NAD | cytoplasm | 1.1.1.-, 1.1.1.1, 1.1.1.284 | YALI0A16379g | 12702265
y000182_EXP_3: aldehyde dehydrogenase (isobutyl alcohol, NAD) | 0.00626569 prot_Q6C7T0 + H+ + isobutyraldehyde + NADH → isobutanol + NAD | cytoplasm | 1.1.1.-, 1.1.1.1, 1.1.1.284 | YALI0D25630g | 12702265
y000182_EXP_4: aldehyde dehydrogenase (isobutyl alcohol, NAD) | 0.00633759 prot_Q6C6P0 + H+ + isobutyraldehyde + NADH → isobutanol + NAD | cytoplasm | 1.1.1.-, 1.1.1.1, 1.1.1.284 | YALI0E07766g | 12702265
y000182_EXP_5: aldehyde dehydrogenase (isobutyl alcohol, NAD) | 0.00629725 prot_F2Z678 + H+ + isobutyraldehyde + NADH → isobutanol + NAD | cytoplasm | 1.1.1.-, 1.1.1.1, 1.1.1.284 | YALI0E17787g | 12702265
y000182_EXP_6: aldehyde dehydrogenase (isobutyl alcohol, NAD) | 0.32533 prot_Q6C297 + H+ + isobutyraldehyde + NADH → isobutanol + NAD | cytoplasm | 1.1.1.-, 1.1.1.1, 1.1.1.284 | YALI0F09603g | 12702265
y000062_EXP_2: 3-methyl-2-oxobutanoate decarboxylase | 0.0841787 prot_Q6C9L5 + 3-methyl-2-oxobutanoate + H+ → CO2 + isobutyraldehyde | cytoplasm | 4.1.1.-, 4.1.1.1, 4.1.1.43, 4.1.1.74 | YALI0D10131g | 12902239
y000278: chorismate mutase | 0.0220875 prot_Q6C5J7 + chorismate → prephenate | cytoplasm | 5.4.99.5 | YALI0E17479g | 3027508
y000938: prephenate dehydratase | 0.00460202 prot_Q6CEA0 + H+ + prephenate → CO2 + H2O + keto-phenylpyruvate | cytoplasm | 4.2.1.51 | YALI0B17336g | 7502583
y000939: prephenate dehydrogenase (NADP) | 0.517617 prot_Q6C1B7 + NADP(+) + prephenate → 3-(4-hydroxyphenyl)pyruvate + CO2 + NADPH | cytoplasm | 1.3.1.13 | YALI0F17644g | 2697638